RECON4_modified (SysBioChalmers/EnzymeConstrained_humanModels): Carnitine shuttle (peroxisomal)
Organism: an organism or community that the file does not name
8 reactions and 7 genes.

- L-carnitine [cytosol] + malonyl-carnitin [peroxisome] ⇌ L-carnitine [peroxisome] + malonyl-carnitin [cytosol]. HMR_3027, no gene assigned.
- CoA + malonyl-carnitin ⇌ L-carnitine + malonyl-CoA in the peroxisome. HMR_3028 (EC 2.3.1.21), encoded by CPT1A or CPT1C or CPT1B.
- L-carnitine [cytosol] + O-acetylcarnitine [peroxisome] ⇌ L-carnitine [peroxisome] + O-acetylcarnitine [cytosol]. HMR_3029, no gene assigned.
- CoA + O-acetylcarnitine ⇌ acetyl-CoA + L-carnitine in the peroxisome. HMR_3030 (EC 2.3.1.7), encoded by CRAT.
- L-carnitine [cytosol] + L-octanoylcarnitine [peroxisome] ⇌ L-carnitine [peroxisome] + L-octanoylcarnitine [cytosol]. HMR_3033, encoded by SLC25A20 or SLC25A29.
- CoA + L-octanoylcarnitine ⇌ L-carnitine + octanoyl-CoA in the peroxisome. HMR_3034 (EC 2.3.1.137), encoded by CROT.
- L-carnitine [cytosol] + O-propanoylcarnitine [peroxisome] ⇌ L-carnitine [peroxisome] + O-propanoylcarnitine [cytosol]. HMR_3035, encoded by SLC25A20 or SLC25A29.
- CoA + O-propanoylcarnitine ⇌ L-carnitine + propanoyl-CoA in the peroxisome. HMR_3037 (EC 2.3.1.137), encoded by CRAT.

Genes: CPT1A, CPT1C, CPT1B, CRAT, SLC25A20, SLC25A29, CROT